One subsystem of SRR9275428.asm1 (Gibbons-Lab/2021_microbiome_course_data), a genome-scale metabolic model of an organism or community that the file does not name: 44 reactions and 35 genes.
The model file names no subsystems; reactions are grouped by the subsystem or pathway that their identifiers have in BiGG, VMH, KEGG or MetaCyc, so a group may be only a fragment of its pathway.

1. Copper (Cu+2) ABC transporter (periplasm), EC 3.6.3.4
   ATP [cytosol] + Copper [cytosol] + H2O [cytosol] → ADP [cytosol] + Copper [periplasm] + H+ [cytosol] + Phosphate [cytosol]
   Genes: k141_19_12 or k141_1_10

2. Iron (II) transport via ABC system (periplasm)
   ATP [cytosol] + Fe2+ [periplasm] + H2O [cytosol] → ADP [cytosol] + Fe2+ [cytosol] + H+ [cytosol] + Phosphate [cytosol]
   Genes: k141_36_39 or k141_46_39

3. Iron (II) transport in via proton symport (periplasm)
   Fe2+ [periplasm] + H+ [periplasm] → Fe2+ [cytosol] + H+ [cytosol]
   Genes: k141_24_63

4. Iron transport from ferric-dicitrate via ABC system (periplasm)
   ATP [cytosol] + Fe(III)dicitrate [periplasm] + H2O [cytosol] → ADP [cytosol] + 2 Citrate [cytosol] + Iron (Fe3+) [cytosol] + H+ [cytosol] + Phosphate [cytosol]
   Genes: k141_49_41 or k141_4_21 or k141_59_65

5. Iron (III) transport via ABC system (periplasm to cytoplasm), EC 3.6.3.30
   ATP [cytosol] + Iron (Fe3+) [periplasm] + H2O [cytosol] → ADP [cytosol] + Iron (Fe3+) [cytosol] + H+ [cytosol] + Phosphate [cytosol]
   Genes: k141_19_144

6. Fe-enterobactin transport via ABC system (periplasm), EC 3.6.3.34
   ATP [cytosol] + Fe-enterobactin [periplasm] + H2O [cytosol] → ADP [cytosol] + Fe-enterobactin [cytosol] + H+ [cytosol] + Phosphate [cytosol]

7. Fe-enterobactin reduction (Fe(III)-unloading)
   FADH2 + 2 Fe-enterobactin → 2 Enterochelin + FAD + 2 Fe2+ + 2 H+  (cytosol)

8. Enterochelin transport (secretion periplasm)
   Enterochelin [periplasm] + H+ [periplasm] → Enterochelin [extracellular space] + H+ [cytosol]

9. Hydrogen sulfide oxidation
   Hydrogen sulfide + 2 O2 → 2 H+ + Sulfate  (cytosol)
   Genes: none (spontaneous)

10. Mercury (Hg+2) ABC transporter (periplasm)
   ATP [cytosol] + H2O [cytosol] + Mercury charged 2 [cytosol] → ADP [cytosol] + H+ [cytosol] + Mercury charged 2 [periplasm] + Phosphate [cytosol]
   Genes: k141_1_10

11. Potassium transport in via proton symport (periplasm)
   H+ [periplasm] + Potassium [periplasm] → H+ [cytosol] + Potassium [cytosol]
   Genes: k141_3_57

12. Magnesium (Mg+2) ABC transporter (ubtake, periplasm), EC 3.6.3.2
   ATP [cytosol] + H2O [cytosol] + Magnesium [periplasm] → ADP [cytosol] + H+ [cytosol] + Magnesium [cytosol] + Phosphate [cytosol]
   Genes: k141_1_129 or k141_32_47

13. Sodium proton antiporter (H:NA is 2) (periplasm)
   2 H+ [periplasm] + Sodium [cytosol] → 2 H+ [cytosol] + Sodium [periplasm]
   Genes: k141_46_23

14. Ammonia reversible transport (periplasm)
   Ammonium [periplasm] ⇌ Ammonium [cytosol]
   Genes: k141_37_24 (can also be spontaneous)

15. O2 transport via diffusion (periplasm)
   O2 [periplasm] ⇌ O2 [cytosol]
   Genes: none (spontaneous)

16. Phosphate reversible transport via symport (periplasm)
   H+ [periplasm] + Phosphate [periplasm] → H+ [cytosol] + Phosphate [cytosol]
   Genes: k141_60_27

17. Phosphate transport via ABC system (uptake, periplasm), EC 3.6.3.27
   ATP [cytosol] + H2O [cytosol] + Phosphate [periplasm] → ADP [cytosol] + H+ [cytosol] + 2 Phosphate [cytosol]
   Genes: (k141_19_177 and k141_19_179) or (k141_19_177 and k141_19_178 and k141_19_179) or (k141_19_176 and k141_19_177 and k141_19_178 and k141_19_179)

18. Salmochelin S4 Fe III transport via ABC system periplasm
   ATP [cytosol] + H2O [cytosol] + Salmochelin-S4-Fe-III [periplasm] → ADP [cytosol] + H+ [cytosol] + Phosphate [cytosol] + Salmochelin-S4-Fe-III [cytosol]

19. Salmochelin S4 Fe III reduction Fe III unloading
   FADH2 + 2 Salmochelin-S4-Fe-III → FAD + 2 Fe2+ + 4 H+ + 2 Salmochelin-S4  (cytosol)

20. Salmochelin S4 transport secretion periplasm
   H+ [periplasm] + Salmochelin-S4 [periplasm] → H+ [cytosol] + Salmochelin-S4 [extracellular space]

21. Selenite transport via diffusion, cytosol
   Selenite [extracellular space] ⇌ Selenite [cytosol]

22. Selenatenate transport via ABC system (periplasm)
   ATP [cytosol] + H2O [cytosol] + Selenate [periplasm] → ADP [cytosol] + H+ [cytosol] + Phosphate [cytosol] + Selenate [cytosol]
   Genes: k141_19_144 or k141_36_176 or k141_36_39 or (k141_19_144 and k141_32_120)

23. SELt
   Selenate [extracellular space] ⇌ Selenate [cytosol]

24. Selenate transport via proton symport (periplasm)
   2 H+ [periplasm] + Selenate [periplasm] → 2 H+ [cytosol] + Selenate [cytosol]
   Genes: k141_36_176

25. Selenite ABC transporter (periplasm)
   ATP [cytosol] + H2O [cytosol] + Selenite [periplasm] → ADP [cytosol] + H+ [cytosol] + Phosphate [cytosol] + Selenite [cytosol]
   Genes: k141_36_176

26. Selenite transport via proton symport (periplasm)
   H+ [periplasm] + Selenite [periplasm] → H+ [cytosol] + Selenite [cytosol]
   Genes: k141_36_176

27. Sulfate transport via ABC system (periplasm), EC 3.6.3.25
   ATP [cytosol] + H2O [cytosol] + Sulfate [periplasm] → ADP [cytosol] + H+ [cytosol] + Phosphate [cytosol] + Sulfate [cytosol]
   Genes: k141_19_144 or k141_36_176 or (k141_19_144 and k141_32_120)

28. Thiosulfate transport via ABC system (periplasm), EC 3.6.3.25
   ATP [cytosol] + H2O [cytosol] + Thiosulfate [periplasm] → ADP [cytosol] + H+ [cytosol] + Phosphate [cytosol] + Thiosulfate [cytosol]
   Genes: k141_19_144 or k141_36_176 or (k141_19_144 and k141_32_120)

29. Cadmium (Cd+2) ABC transporter (periplasm), EC 3.6.3.3, 3.6.3.46
   ATP [cytosol] + Cadmium [cytosol] + H2O [cytosol] → ADP [cytosol] + Cadmium [periplasm] + H+ [cytosol] + Phosphate [cytosol]
   Genes: k141_19_12 or k141_1_10

30. Cadmium (+2) transport in via permease (no H+)
   Cadmium [periplasm] → Cadmium [cytosol]

31. Cadmium (Cd+2) transport out via proton antiport (periplasm)
   Cadmium [cytosol] + H+ [periplasm] → Cadmium [periplasm] + H+ [cytosol]
   Genes: k141_32_143

32. Chloride transport out via proton antiport (2:1) (periplasm)
   2 Chloride [cytosol] + H+ [periplasm] → 2 Chloride [periplasm] + H+ [cytosol]
   Genes: k141_46_18

33. Chloride ion transport in via diffusion (periplasm)
   Chloride [periplasm] → Chloride [cytosol]

34. Cobalt (Co+2) ABC transporter (periplasm)
   ATP [cytosol] + Co2+ [cytosol] + H2O [cytosol] → ADP [cytosol] + Co2+ [periplasm] + H+ [cytosol] + Phosphate [cytosol]
   Genes: k141_1_10 or (k141_13_87 and k141_24_9)

35. Cobalt II transport via ABC system periplasm I
   ATP [cytosol] + Co2+ [periplasm] + H2O [cytosol] → ADP [cytosol] + Co2+ [cytosol] + H+ [cytosol] + Phosphate [cytosol]
   Genes: k141_13_87 or k141_36_112 or (k141_13_87 and k141_24_9)

36. Cobalt (Co+2) transport out via proton antiport (periplasm)
   Co2+ [cytosol] + H+ [periplasm] → Co2+ [periplasm] + H+ [cytosol]
   Genes: k141_32_143

37. Manganese (Mn+2) transport out via proton antiport (periplasm)
   H+ [periplasm] + Manganese [cytosol] → H+ [cytosol] + Manganese [periplasm]
   Genes: k141_32_143

38. Manganese Mn2 transport via ABC system periplasm, EC 3.6.3.35
   ATP [cytosol] + H2O [cytosol] + Manganese [periplasm] → ADP [cytosol] + H+ [cytosol] + Manganese [cytosol] + Phosphate [cytosol]
   Genes: k141_36_39 or k141_36_80 or (k141_36_39 and k141_36_40)

39. Nickle (Ni+2) ABC transporter (periplasm), EC 3.6.3.24
   ATP [cytosol] + H2O [cytosol] + Nickel [cytosol] → ADP [cytosol] + H+ [cytosol] + Nickel [periplasm] + Phosphate [cytosol]
   Genes: k141_1_10 or k141_36_200 or k141_36_201

40. Nickel transport via ABC system (uptake, periplasm), EC 3.6.3.24
   ATP [cytosol] + H2O [cytosol] + Nickel [periplasm] → ADP [cytosol] + H+ [cytosol] + Nickel [cytosol] + Phosphate [cytosol]
   Genes: k141_13_87 or k141_32_47 or k141_32_56 or (k141_13_87 and k141_24_9) or (k141_32_54 and k141_32_55) or (k141_32_54 and k141_32_55 and k141_60_47) or (k141_32_54 and k141_36_203 and k141_60_47) or (k141_32_54 and k141_32_55 and k141_36_200 and k141_36_201)

41. Nickle (Ni+2) transport out via proton antiport (periplasm)
   H+ [periplasm] + Nickel [cytosol] → H+ [cytosol] + Nickel [periplasm]
   Genes: k141_32_143

42. Zinc (Zn+2) ABC transporter, efflux (periplasm), EC 3.6.3.5
   ATP [cytosol] + H2O [cytosol] + Zinc [cytosol] → ADP [cytosol] + H+ [cytosol] + Phosphate [cytosol] + Zinc [periplasm]
   Genes: k141_19_12 or k141_1_10

43. Zinc (Zn+2) transport via ABC system (periplasm), EC 3.6.3.5
   ATP [cytosol] + H2O [cytosol] + Zinc [periplasm] → ADP [cytosol] + H+ [cytosol] + Phosphate [cytosol] + Zinc [cytosol]
   Genes: k141_36_39 or k141_49_41 or k141_4_21 or (k141_36_39 and k141_36_40)

44. Zinc (Zn+2) transport out via proton antiport (periplasm)
   H+ [periplasm] + Zinc [cytosol] → H+ [cytosol] + Zinc [periplasm]
   Genes: k141_32_143

Subsystem: Inorganic Ion Transport and Metabolism